Cardiolipin Biosynthesis CL(16:1(9Z)/20:2(11Z,14Z)/14:0/20:3(11Z,14Z,17Z)) (SMP0641516)

Organism: Rattus norvegicus
Category: Metabolite Pathway / Metabolic
Propagated by homology from SMP0210588

Description:
Cardiolipin (CL) is an important component of the inner mitochondrial membrane where it constitutes about 20% of the total lipid composition. It is essential for the optimal function of numerous enzymes that are involved in mitochondrial energy metabolism (Wikipedia). Cardiolipin biosynthesis occurs mainly in the mitochondria, but there also exists an alternative synthesis route for CDP-diacylglycerol that takes place in the endoplasmic reticulum. This second route may supplement this pathway. All membrane-localized enzymes are coloured dark green in the image. First, dihydroxyacetone phosphate (or glycerone phosphate) from glycolysis is used by the cytosolic enzyme glycerol-3-phosphate dehydrogenase [NAD(+)] to synthesize sn-glycerol 3-phosphate. Second, the mitochondrial outer membrane enzyme glycerol-3-phosphate acyltransferase esterifies an acyl-group to the sn-1 position of sn-glycerol 3-phosphate to form 1-acyl-sn-glycerol 3-phosphate (lysophosphatidic acid or LPA). Third, the enzyme 1-acyl-sn-glycerol-3-phosphate acyltransferase converts LPA into phosphatidic acid (PA or 1,2-diacyl-sn-glycerol 3-phosphate) by esterifying an acyl-group to the sn-2 position of the glycerol backbone. PA is then transferred to the inner mitochondrial membrane to continue cardiolipin synthesis. Fourth, magnesium-dependent phosphatidate cytidylyltransferase catalyzes the conversion of PA into CDP-diacylglycerol. Fifth, CDP-diacylglycerol--glycerol-3-phosphate 3-phosphatidyltransferase synthesizes phosphatidylglycerophosphate (PGP). Sixth, phosphatidylglycerophosphatase and protein-tyrosine phosphatase dephosphorylates PGP to form phosphatidylglycerol (PG). Last, cardiolipin synthase catalyzes the synthesis of cardiolipin by transferring a phosphatidyl group from a second CDP-diacylglycerol to PG. It requires a divalent metal cation cofactor.

References:
PMID 15057822, PMID 22673903, PMID 15489334, PMID 15632090